Amino acids and related molecules in Peptoniphilus grossensis 35 6 1
Subsystem of EMBL GEMs Peptoniphilus grossensis 35 6 1, a genome-scale metabolic model of Peptoniphilus grossensis 35 6 1. It holds 5 reactions and 3 genes.
The model file names no subsystems; reactions are grouped by the subsystem or pathway that their identifiers have in BiGG, VMH, KEGG or MetaCyc, so a group may be only a fragment of its pathway.

reaction | equation | compartment | EC | gene rule | PMID
Dihydroxy acid dehydratase  2 3 dihydroxy 3 methylpentanoate | (R)-2,3-Dihydroxy-3-methylpentanoate → H2O + R 2 Oxo 3 methylpentanoate | cytosol | - | WP_075658605.1 | -
Isoleucine dehydrogenase | H2O + L-Isoleucine + Nicotinamide adenine dinucleotide ⇌ H+ + Nicotinamide adenine dinucleotide - reduced + Ammonium + R 2 Oxo 3 methylpentanoate | cytosol | 1.4.1.20, 1.4.1.9 | - | -
Gamma glutamyltransferase | Reduced glutathione + H2O ⇌ Cys-Gly + L-Glutamate | extracellular space | 3.4.19, 3.4.19.13 | WP_083635581.1 | -
Imidazolonepropionase | H2O + 4-Imidazolone-5-propanoate → N-Formimidoyl-L-glutamate | cytosol | 3.5.2, 3.5.2.7 | WP_075659470.1 | -
O succinylhomoserine lyase  methanethiol | O-Succinyl-L-homoserine + Methanethiol → H+ + L-Methionine + Succinate | cytosol | 4.2.99.9 | - | -

Genes: WP_075658605.1, WP_083635581.1, WP_075659470.1